Drug metabolism - cytochrome P450 in Lactobacillus crispatus
Subsystem of Lactobacillus crispatus strain UMNLC4 (Tjmoutinho/Lactobacillus), a genome-scale metabolic model of Lactobacillus crispatus. It holds 3 reactions and 1 gene.
The model file names no subsystems; reactions are grouped by the subsystem or pathway that their identifiers have in BiGG, VMH, KEGG or MetaCyc, so a group may be only a fragment of its pathway.

1. 4-hydroxy-5-phenyltetrahydro-1,3-oxazin-2-one:NAD+ oxidoreductase, EC 1.1.1.1
   NAD + 4-Hydroxy-5-phenyltetrahydro-1,3-oxazin-2-one <-> NADH + H+ + 5-Phenyl-1,3-oxazinane-2,4-dione  (cytosol)
   Genes: 47770__SBML_DOTESBML_DOT__peg_._1218

2. alcophosphamide:NAD+ oxidoreductase, EC 1.1.1.1
   NADH + H+ + Aldophosphamide <-> NAD + Alcophosphamide  (cytosol)
   Genes: 47770__SBML_DOTESBML_DOT__peg_._1218

3. 2-phenyl-1,3-propanediol monocarbamate:NAD+ oxidoreductase, EC 1.1.1.1
   NAD + 2-Phenyl-1,3-propanediol monocarbamate <-> NADH + H+ + 3-Carbamoyl-2-phenylpropionaldehyde  (cytosol)
   Genes: 47770__SBML_DOTESBML_DOT__peg_._1218